One subsystem of AGORA2 Clostridioides difficile QCD 97b34, a genome-scale metabolic model of Clostridioides difficile QCD 97b34, version 2.01: 16 reactions and 34 genes.

- ATP + Erythritol <-> ADP + D-Erythritol 4-phosphate in the cytosol. ATP:erythritol 4-phosphotransferase, encoded by QAD_RS0204100 or glpK or WP_009892769.1 or QAD_RS0206935.
- D-Fructose 1-phosphate <-> Dihydroxyacetone phosphate + D-Glyceraldehyde in the cytosol. D-Fructose 1-Phosphate D-Glyceraldehyde-3-Phosphate-Lyase (EC 4.1.2.13), encoded by QAD_RS0215775 or QAD_RS0202470.
- ATP + D-Glyceraldehyde -> ADP + Glyceraldehyde 3-phosphate + proton in the cytosol. Triokinase (EC 2.7.1.28), encoded by QAD_RS0215475 or WP_009891405.1.
- beta-D-fructofuranose 2,6-bisphosphate(4-) + Water -> D-Fructose 6-phosphate + hydrogenphosphate in the cytosol. Fructose-2, 6-Bisphosphate 2-Phosphatase (EC 3.1.3.46), encoded by QAD_RS0212950.
- ADP + D-Fructose 6-phosphate <-> AMP + D-Fructose 1,6-bisphosphate + proton in the cytosol. ADP:D-fructose-6-phosphate 1-phosphotransferase, encoded by QAD_RS0202085 or WP_009888156.1.
- D-Mannitol 1-phosphate + Nicotinamide adenine dinucleotide <-> D-Fructose 6-phosphate + proton + Nicotinamide adenine dinucleotide - reduced in the cytosol. mannitol-1-phosphate 5-dehydrogenase (EC 1.1.1.17), encoded by (WP_009893584.1 or QAD_RS0211880) or (QAD_RS0211880 or WP_009893584.1).
- D-Mannose 6-phosphate <-> D-Fructose 6-phosphate in the cytosol. Mannose-6-Phosphate Isomerase (EC 5.3.1.8), encoded by QAD_RS0212740 or manA.
- Nicotinamide adenine dinucleotide + D-Sorbitol 6-phosphate <-> D-Fructose 6-phosphate + proton + Nicotinamide adenine dinucleotide - reduced in the cytosol. sorbitol-6-phosphate dehydrogenase (EC 1.1.1.140), encoded by (QAD_RS0204240 or QAD_RS0212330) or (QAD_RS0204240 or QAD_RS0212330).
- ATP + L-fucose -> ADP + L-Fucose 1-phosphate + proton in the cytosol. Fucokinase (EC 2.7.1.52), encoded by WP_009892007.1 or KNZ77_RS15205 or WP_009890461.1 or QAD_RS0211625.
- GTP + proton + D-Mannose 1-phosphate -> GDP-alpha-D-mannose(2-) + Diphosphate in the cytosol. mannose-1-phosphate guanylyltransferase (EC 2.7.7.13), encoded by WP_009893726.1 or WP_009893726.1.
- GDP + proton + D-Mannose 1-phosphate -> GDP-alpha-D-mannose(2-) + hydrogenphosphate in the cytosol. Mannose-1-Phosphate Guanylyltransferase (GDP) (EC 2.7.7.22), encoded by QAD_RS0214185 or QAD_RS0214185.
- D-Mannose 1-phosphate <-> D-Mannose 6-phosphate in the cytosol. Phosphomannomutase (EC 5.4.2.8), encoded by QAD_RS0214190 or QAD_RS0208325.
- Nicotinamide adenine dinucleotide + D-glucitol -> D-Fructose + proton + Nicotinamide adenine dinucleotide - reduced in the cytosol. D-Sorbitol Dehydrogenase (D-Fructose Producing) (EC 1.1.1.14, 1.1.1.15), encoded by WP_009893579.1.
- ATP + D-Fructose -> ADP + D-Fructose 6-phosphate + proton in the cytosol. Hexokinase (D-Fructose:ATP) (EC 2.7.1.1, 2.7.1.4), encoded by WP_009889767.1 or QAD_RS0209500.
- D-glucose <-> D-Fructose in the cytosol. xylose isomerase (EC 5.3.1.5), encoded by (WP_009891378.1 or QAD_RS0215340) or (WP_003435635.1 or QAD_RS0216720).
- Water + Nicotinamide adenine dinucleotide + Salicylaldehyde <-> 2 proton + Nicotinamide adenine dinucleotide - reduced + Salicylic acid, o-Hydroxybenzoic acid in the cytosol. salicylaldehyde:NAD+ oxidoreductase, encoded by KNZ77_RS16025 or QAD_RS0216395.

Genes: QAD_RS0202085, WP_009888156.1, QAD_RS0204100, glpK, WP_009892769.1, QAD_RS0206935, QAD_RS0215775, QAD_RS0202470, QAD_RS0212950, WP_009892007.1, KNZ77_RS15205, WP_009890461.1, QAD_RS0211625, WP_009889767.1, QAD_RS0209500, WP_009893584.1, QAD_RS0211880, WP_009893726.1, QAD_RS0214185, QAD_RS0212740, manA, QAD_RS0214190, QAD_RS0208325, WP_009893579.1, QAD_RS0204240, QAD_RS0212330, KNZ77_RS16025, QAD_RS0216395, QAD_RS0215475, WP_009891405.1, WP_009891378.1, QAD_RS0215340, WP_003435635.1, QAD_RS0216720

Subsystem: Fructose and mannose metabolism